Murein Biosynthesis in Prevotella micans DSM 21469 JCM 16134
Subsystem of EMBL GEMs Prevotella micans DSM 21469 JCM 16134, a genome-scale metabolic model of Prevotella micans DSM 21469 JCM 16134. It holds 3 reactions and 2 genes.
The model file names no subsystems; reactions are grouped by the subsystem or pathway that their identifiers have in BiGG, VMH, KEGG or MetaCyc, so a group may be only a fragment of its pathway.

1. Murein D,D-carboxypeptidase (murein5p3p) (periplasm), EC 3.4.16.4
   H2O + Two linked disacharide pentapeptide and tripeptide murein units (uncrosslinked, middle of chain) => D-Alanine + Two linked disacharide tetrapeptide and tripeptide murein units (uncrosslinked, middle of chain)  (periplasm)

2. Murein polymerizing transglycosylase
   2 Undecaprenyl-diphospho-N-acetylmuramoyl-(N-acetylglucosamine)-L-ala-D-glu-meso-2,6-diaminopimeloyl-D-ala-D-ala [cytosol] => 2 H+ [cytosol] + 2 Undecaprenyl diphosphate [cytosol] + Two linked disacharide pentapeptide murein units (uncrosslinked, middle of chain) [periplasm]
   Genes: WP_006950840.1 or WP_018571907.1

3. Murein crosslinking transpeptidase 1B:(A2pm->A2pm) (periplasm)
   Two linked disacharide pentapeptide murein units (uncrosslinked, middle of chain) => D-Alanyl-D-alanine + Two disacharide linked murein units, pentapeptide corsslinked tripeptide (A2pm->A2pm) (middle of chain)  (periplasm)
   Genes: WP_006950840.1 or WP_018571907.1